Pathway: Metabolic pathways - Leptotrichia sp. oral taxon 498 (part 3 of 5)
KEGG pathway leq01100
Organism: Leptotrichia sp. oral taxon 498 (Prokaryotes > Bacteria > Fusobacteriota > Leptotrichia)
Genes are placed on KEGG's reference pathway by orthology. The organism may not use every step.

KDO2-lipid A biosynthesis, Raetz pathway, LpxL-LpxM type (module M00060, partly present)
3) UDP-3-O-(3-hydroxytetradecanoyl)-D-glucosamine <=> UDP-2,3-bis(3-hydroxytetradecanoyl)glucosamine. UDP-3-O-(3-hydroxytetradecanoyl)-D-glucosamine + (3R)-3-Hydroxytetradecanoyl-[acyl-carrier protein] <=> UDP-2,3-bis(3-hydroxytetradecanoyl)glucosamine + Acyl-carrier protein (R04550, EC 2.3.1.191). Catalysed by UDP-3-O-[3-hydroxymyristoyl] glucosamine N-acyltransferase: BCB68_01345.
4) UDP-2,3-bis(3-hydroxytetradecanoyl)glucosamine <=> Lipid X. UDP-2,3-bis(3-hydroxytetradecanoyl)glucosamine + H2O <=> UMP + Lipid X (R04549, EC 3.6.1.54). Catalysed by UDP-2,3-diacylglucosamine hydrolase: BCB68_09275.
5) UDP-2,3-bis(3-hydroxytetradecanoyl)glucosamine + Lipid X <=> Lipid A disaccharide. UDP-2,3-bis(3-hydroxytetradecanoyl)glucosamine + Lipid X <=> UDP + Lipid A disaccharide (R04606, EC 2.4.1.182). Catalysed by lipid-A-disaccharide synthase: BCB68_09270.
6) Lipid A disaccharide <=> 2,3,2'3'-Tetrakis(3-hydroxytetradecanoyl)-D-glucosaminyl-1,6-beta-D-glucosamine 1,4'-bisphosphate. ATP + Lipid A disaccharide <=> ADP + 2,3,2'3'-Tetrakis(3-hydroxytetradecanoyl)-D-glucosaminyl-1,6-beta-D-glucosamine 1,4'-bisphosphate (R04657, EC 2.7.1.130). Catalysed by tetraacyldisaccharide 4'-kinase: BCB68_04735.
7) 2,3,2'3'-Tetrakis(3-hydroxytetradecanoyl)-D-glucosaminyl-1,6-beta-D-glucosamine 1,4'-bisphosphate <=> 3-Deoxy-D-manno-octulosonyl-lipid IV(A). Reaction R04658. No gene is listed for this step.
8) 3-Deoxy-D-manno-octulosonyl-lipid IV(A) <=> KDO2-lipid IVA. Reaction R05074. No gene is listed for this step.
9) KDO2-lipid IVA <=> Lauroyl-KDO2-lipid IV(A). Dodecanoyl-[acyl-carrier protein] + KDO2-lipid IVA <=> Lauroyl-KDO2-lipid IV(A) + Acyl-carrier protein (R05146, EC 2.3.1.241). Catalysed by Kdo2-lipid IVA lauroyltransferase/acyltransferase: BCB68_08245.
10) Lauroyl-KDO2-lipid IV(A) <=> KDO2-lipid A. Reaction R05075. No gene is listed for this step.

Siroheme biosynthesis, glutamyl-tRNA => siroheme (module M00846, partly present)
1) L-Glutamyl-tRNA(Glu) <=> (S)-4-Amino-5-oxopentanoate. L-Glutamyl-tRNA(Glu) + NADPH + H+ <=> (S)-4-Amino-5-oxopentanoate + tRNA(Glu) + NADP+ (R04109, EC 1.2.1.70). Catalysed by glutamyl-tRNA reductase: BCB68_02630.
2) (S)-4-Amino-5-oxopentanoate <=> 5-Aminolevulinate. 5-Aminolevulinate <=> (S)-4-Amino-5-oxopentanoate (R02272, EC 5.4.3.8). Catalysed by glutamate-1-semialdehyde 2,1-aminomutase: BCB68_03440.
3) 5-Aminolevulinate <=> Porphobilinogen. 2 5-Aminolevulinate <=> Porphobilinogen + 2 H2O (R00036, EC 4.2.1.24). Catalysed by porphobilinogen synthase: BCB68_05885.
4) Porphobilinogen <=> Hydroxymethylbilane. 4 Porphobilinogen + H2O <=> Hydroxymethylbilane + 4 Ammonia (R00084, EC 2.5.1.61). Catalysed by hydroxymethylbilane synthase: BCB68_02635.
5) Hydroxymethylbilane <=> Uroporphyrinogen III. Hydroxymethylbilane <=> Uroporphyrinogen III + H2O (R03165, EC 4.2.1.75). Catalysed by uroporphyrinogen III methyltransferase / synthase: BCB68_02640.
6) Uroporphyrinogen III <=> Precorrin 2. Reaction R03194 (BCB68_02640), as in step 1 of module M00924.
7) Precorrin 2 <=> Sirohydrochlorin. Reaction R03947 (BCB68_05880), as in step 2 of module M00924.
8) Sirohydrochlorin <=> Siroheme. Reaction R02864. No gene is listed for this step.

Cobalamin biosynthesis, aerobic, uroporphyrinogen III => precorrin 2 => cobyrinate a,c-diamide (module M00925, partly present)
1) Uroporphyrinogen III <=> Precorrin 2. Reaction R03194 (BCB68_02640), as in step 1 of module M00924.
2) Precorrin 2 <=> Precorrin 3A. S-Adenosyl-L-methionine + Precorrin 2 <=> S-Adenosyl-L-homocysteine + Precorrin 3A + H+ (R03948, EC 2.1.1.130). Catalysed by precorrin-2/cobalt-factor-2 C20-methyltransferase: BCB68_01500.
3) Precorrin 3A <=> Precorrin 3B. Reaction R05217. No gene is listed for this step.
4) Precorrin 3B <=> Precorrin 4. S-Adenosyl-L-methionine + Precorrin 3B <=> S-Adenosyl-L-homocysteine + Precorrin 4 (R05180, EC 2.1.1.131). Catalysed by precorrin-3B C17-methyltransferase / cobalt-factor III methyltransferase: BCB68_01430.
5) Precorrin 4 <=> Precorrin 5. S-Adenosyl-L-methionine + Precorrin 4 <=> S-Adenosyl-L-homocysteine + Precorrin 5 (R05181, EC 2.1.1.133). Catalysed by precorrin-4/cobalt-precorrin-4 C11-methyltransferase: BCB68_01475.
6) Precorrin 5 <=> Precorrin 6X. Reaction R05219. No gene is listed for this step.
7) Precorrin 6X <=> Precorrin 6Y. Precorrin 6Y + NADP+ <=> Precorrin 6X + NADPH + H+ (R05150, EC 1.3.1.54). Catalysed by precorrin-6A/cobalt-precorrin-6A reductase: BCB68_03425.
8) Precorrin 6Y <=> Precorrin 8X. Reaction R05149. No gene is listed for this step.
9) Precorrin 8X <=> Hydrogenobyrinate (R05177, EC 5.4.99.61). Catalysed by precorrin-8X/cobalt-precorrin-8 methylmutase: cbiC.
10) Hydrogenobyrinate <=> Hydrogenobyrinate a,c diamide. Hydrogenobyrinate + 2 L-Glutamine + 2 ATP + 2 H2O <=> Hydrogenobyrinate a,c diamide + 2 Orthophosphate + 2 L-Glutamate + 2 ADP (R05224, EC 6.3.5.9). Catalysed by cobyrinic acid a,c-diamide synthase: BCB68_04995.
11) Hydrogenobyrinate a,c diamide <=> Cob(II)yrinate a,c diamide. Reaction R05227. No gene is listed for this step.

Shikimate pathway, phosphoenolpyruvate + erythrose-4P => chorismate (module M00022, partly present)
1) Phosphoenolpyruvate + D-Erythrose 4-phosphate <=> 2-Dehydro-3-deoxy-D-arabino-heptonate 7-phosphate. Phosphoenolpyruvate + D-Erythrose 4-phosphate + H2O <=> 2-Dehydro-3-deoxy-D-arabino-heptonate 7-phosphate + Orthophosphate (R01826, EC 2.5.1.54). Catalysed by 3-deoxy-7-phosphoheptulonate synthase: BCB68_04230, BCB68_04235.
2) 2-Dehydro-3-deoxy-D-arabino-heptonate 7-phosphate <=> 3-Dehydroquinate. 2-Dehydro-3-deoxy-D-arabino-heptonate 7-phosphate <=> 3-Dehydroquinate + Orthophosphate (R03083, EC 4.2.3.4). Catalysed by 3-dehydroquinate synthase: BCB68_04250.
3) 3-Dehydroquinate <=> 3-Dehydroshikimate. 3-Dehydroquinate <=> 3-Dehydroshikimate + H2O (R03084, EC 4.2.1.10). Catalysed by 3-dehydroquinate dehydratase II: BCB68_00165.
4) 3-Dehydroshikimate <=> Shikimate. Reaction R02413. No gene is listed for this step.
5) Shikimate <=> Shikimate 3-phosphate. ATP + Shikimate <=> ADP + Shikimate 3-phosphate (R02412, EC 2.7.1.71). Catalysed by shikimate kinase: BCB68_00170.
6) Shikimate 3-phosphate <=> 5-O-(1-Carboxyvinyl)-3-phosphoshikimate. Phosphoenolpyruvate + Shikimate 3-phosphate <=> Orthophosphate + 5-O-(1-Carboxyvinyl)-3-phosphoshikimate (R03460, EC 2.5.1.19). Catalysed by 3-phosphoshikimate 1-carboxyvinyltransferase: BCB68_04260.
7) 5-O-(1-Carboxyvinyl)-3-phosphoshikimate <=> Chorismate. 5-O-(1-Carboxyvinyl)-3-phosphoshikimate <=> Chorismate + Orthophosphate (R01714, EC 4.2.3.5). Catalysed by chorismate synthase: BCB68_04275.

Pimeloyl-ACP biosynthesis, BioC-BioH pathway, malonyl-ACP => pimeloyl-ACP (module M00572, partly present)
1) Malonyl-[acyl-carrier protein] <=> Malonyl-[acp] methyl ester. Reaction R09543. No gene is listed for this step.
2) Malonyl-[acp] methyl ester <=> 3-Ketoglutaryl-[acp] methyl ester. Malonyl-[acp] methyl ester + Malonyl-[acyl-carrier protein] <=> 3-Ketoglutaryl-[acp] methyl ester + CO2 + Acyl-carrier protein (R10115, EC 2.3.1.179). Catalysed by 3-oxoacyl-[acyl-carrier-protein] synthase II: BCB68_10190.
3) 3-Ketoglutaryl-[acp] methyl ester <=> 3-Hydroxyglutaryl-[acp] methyl ester. 3-Ketoglutaryl-[acp] methyl ester + NADPH + H+ <=> 3-Hydroxyglutaryl-[acp] methyl ester + NADP+ (R10116, EC 1.1.1.100). Catalysed by 3-oxoacyl-[acyl-carrier protein] reductase: BCB68_01385, BCB68_06370.
4) 3-Hydroxyglutaryl-[acp] methyl ester <=> Enoylglutaryl-[acp] methyl ester. 3-Hydroxyglutaryl-[acp] methyl ester <=> Enoylglutaryl-[acp] methyl ester + H2O (R10117, EC 4.2.1.59). Catalysed by 3-hydroxyacyl-[acyl-carrier-protein] dehydratase: BCB68_09285.
5) Enoylglutaryl-[acp] methyl ester <=> Glutaryl-[acp] methyl ester. Reaction R10118. No gene is listed for this step.
6) Glutaryl-[acp] methyl ester <=> 3-Ketopimeloyl-[acp] methyl ester. Glutaryl-[acp] methyl ester + Malonyl-[acyl-carrier protein] <=> 3-Ketopimeloyl-[acp] methyl ester + CO2 + Acyl-carrier protein (R10119, EC 2.3.1.179). Catalysed by 3-oxoacyl-[acyl-carrier-protein] synthase II: BCB68_10190.
7) 3-Ketopimeloyl-[acp] methyl ester <=> 3-Hydroxypimeloyl-[acp] methyl ester. 3-Ketopimeloyl-[acp] methyl ester + NADPH + H+ <=> 3-Hydroxypimeloyl-[acp] methyl ester + NADP+ (R10120, EC 1.1.1.100). Catalysed by 3-oxoacyl-[acyl-carrier protein] reductase: BCB68_01385, BCB68_06370.
8) 3-Hydroxypimeloyl-[acp] methyl ester <=> Enoylpimeloyl-[acp] methyl ester. 3-Hydroxypimeloyl-[acp] methyl ester <=> Enoylpimeloyl-[acp] methyl ester + H2O (R10121, EC 4.2.1.59). Catalysed by 3-hydroxyacyl-[acyl-carrier-protein] dehydratase: BCB68_09285.
9) Enoylpimeloyl-[acp] methyl ester <=> Pimeloyl-[acyl-carrier protein] methyl ester. Reaction R10122. No gene is listed for this step.
10) Pimeloyl-[acyl-carrier protein] methyl ester <=> Pimeloyl-[acyl-carrier protein]. Reaction R09725. No gene is listed for this step.

C5 isoprenoid biosynthesis, mevalonate pathway (module M00095, partly present)
1) Acetyl-CoA <=> Acetoacetyl-CoA. Reaction R00238. No gene is listed for this step.
2) Acetoacetyl-CoA + Acetyl-CoA <=> (S)-3-Hydroxy-3-methylglutaryl-CoA. (S)-3-Hydroxy-3-methylglutaryl-CoA + CoA <=> Acetyl-CoA + H2O + Acetoacetyl-CoA (R01978, EC 2.3.3.10). Catalysed by hydroxymethylglutaryl-CoA synthase: BCB68_07675.
3) (S)-3-Hydroxy-3-methylglutaryl-CoA <=> (R)-Mevalonate. Reaction R02082. No gene is listed for this step.
4) (R)-Mevalonate <=> (R)-5-Phosphomevalonate. ATP + (R)-Mevalonate <=> ADP + (R)-5-Phosphomevalonate (R02245, EC 2.7.1.36). Catalysed by mevalonate kinase: BCB68_02505.
5) (R)-5-Phosphomevalonate <=> (R)-5-Diphosphomevalonate. ATP + (R)-5-Phosphomevalonate <=> ADP + (R)-5-Diphosphomevalonate (R03245, EC 2.7.4.2). Catalysed by phosphomevalonate kinase: BCB68_06290.
6) (R)-5-Diphosphomevalonate <=> Isopentenyl diphosphate. ATP + (R)-5-Diphosphomevalonate <=> ADP + Orthophosphate + Isopentenyl diphosphate + CO2 (R01121, EC 4.1.1.33). Catalysed by diphosphomevalonate decarboxylase: BCB68_02500.
7) Isopentenyl diphosphate <=> Dimethylallyl diphosphate (R01123, EC 5.3.3.2). Catalysed by isopentenyl-diphosphate Delta-isomerase: BCB68_06295.

Guanine ribonucleotide biosynthesis, IMP => GDP,GTP (module M00050, partly present)
1) IMP <=> Xanthosine 5'-phosphate. IMP + NAD+ + H2O <=> Xanthosine 5'-phosphate + NADH + H+ (R01130, EC 1.1.1.205). Catalysed by IMP dehydrogenase: BCB68_06375.
2) Xanthosine 5'-phosphate <=> GMP. ATP + Xanthosine 5'-phosphate + Ammonia <=> AMP + Diphosphate + GMP (R01230, EC 6.3.5.2). Catalysed by GMP synthase (glutamine-hydrolysing): BCB68_02305, BCB68_06070. Alternatively: ATP + Xanthosine 5'-phosphate + L-Glutamine + H2O <=> AMP + Diphosphate + GMP + L-Glutamate (R01231, EC 6.3.5.2). Catalysed by GMP synthase (glutamine-hydrolysing): BCB68_02305, BCB68_06070.
3) GMP <=> GDP. ATP + GMP <=> ADP + GDP (R00332, EC 2.7.4.8). Catalysed by guanylate kinase: BCB68_00550.
4) GDP <=> GTP. Reaction R00330. No gene is listed for this step.

Deoxyribonucleotide biosynthesis, ADP/GDP/CDP/UDP => dATP/dGTP/dCTP/dUTP (module M00053, partly present)
1) ADP <=> dADP. dADP + Thioredoxin disulfide + H2O <=> Thioredoxin + ADP (R02017, EC 1.17.4.1). Catalysed by ribonucleoside-diphosphate reductase alpha chain: BCB68_09500; ribonucleoside-diphosphate reductase beta chain: BCB68_09480.
2) dADP <=> dATP. Reaction R01137. No gene is listed for this step.
3) New starting compound: GDP <=> dGDP. dGDP + Thioredoxin disulfide + H2O <=> GDP + Thioredoxin (R02019, EC 1.17.4.1). Catalysed by ribonucleoside-diphosphate reductase alpha chain: BCB68_09500; ribonucleoside-diphosphate reductase beta chain: BCB68_09480.
4) dGDP <=> dGTP. Reaction R01857. No gene is listed for this step.
5) New starting compound: CDP <=> dCDP. dCDP + Thioredoxin disulfide + H2O <=> Thioredoxin + CDP (R02024, EC 1.17.4.1). Catalysed by ribonucleoside-diphosphate reductase alpha chain: BCB68_09500; ribonucleoside-diphosphate reductase beta chain: BCB68_09480.
6) dCDP <=> dCTP. Reaction R02326. No gene is listed for this step.
7) New starting compound: UDP <=> dUDP. dUDP + Thioredoxin disulfide + H2O <=> Thioredoxin + UDP (R02018, EC 1.17.4.1). Catalysed by ribonucleoside-diphosphate reductase alpha chain: BCB68_09500; ribonucleoside-diphosphate reductase beta chain: BCB68_09480.
8) dUDP <=> dUTP. Reaction R02331. No gene is listed for this step.

ADP-LDmanHep biosynthesis, sedoheptulose-7P => ADP-LDmanHep (module M00064, partly present)
1) Sedoheptulose 7-phosphate <=> D-glycero-beta-D-manno-Heptose 7-phosphate (R05645, EC 5.3.1.28). Catalysed by D-sedoheptulose 7-phosphate isomerase: BCB68_06985.
2) D-glycero-beta-D-manno-Heptose 7-phosphate <=> D-glycero-beta-D-manno-Heptose 1,7-bisphosphate. ATP + D-glycero-beta-D-manno-Heptose 7-phosphate <=> ADP + D-glycero-beta-D-manno-Heptose 1,7-bisphosphate (R05646, EC 2.7.1.167). Catalysed by D-glycero-beta-D-manno-heptose-7-phosphate kinase: BCB68_00725.
3) D-glycero-beta-D-manno-Heptose 1,7-bisphosphate <=> D-glycero-beta-D-manno-Heptose 1-phosphate. D-glycero-beta-D-manno-Heptose 1,7-bisphosphate + H2O <=> D-glycero-beta-D-manno-Heptose 1-phosphate + Orthophosphate (R05647, EC 3.1.3.82). Catalysed by D-glycero-D-manno-heptose 1,7-bisphosphate phosphatase: BCB68_03445.
4) D-glycero-beta-D-manno-Heptose 1-phosphate <=> ADP-D-glycero-beta-D-manno-heptose. ATP + D-glycero-beta-D-manno-Heptose 1-phosphate <=> Diphosphate + ADP-D-glycero-beta-D-manno-heptose (R05644, EC 2.7.7.70). Catalysed by D-glycero-beta-D-manno-heptose 1-phosphate adenylyltransferase: BCB68_04055.
5) ADP-D-glycero-beta-D-manno-heptose <=> ADP-L-glycero-beta-D-manno-heptose. Reaction R05176. No gene is listed for this step.

Adenine ribonucleotide degradation, AMP => Urate (module M00958, partly present)
1) AMP <=> IMP. Reaction R00181. No gene is listed for this step.
2) IMP <=> Inosine. IMP + H2O <=> Inosine + Orthophosphate (R01126, EC 3.1.3.5). Catalysed by 5'-nucleotidase / UDP-sugar diphosphatase: BCB68_03575.
3) From the substrate of step 1: AMP <=> Adenosine. AMP + H2O <=> Adenosine + Orthophosphate (R00183, EC 3.1.3.5). Catalysed by 5'-nucleotidase / UDP-sugar diphosphatase: BCB68_03575.
4) Adenosine <=> Inosine. Adenosine + H2O <=> Inosine + Ammonia (R01560, EC 3.5.4.4). Catalysed by purine-nucleoside/S-methyl-5'-thioadenosine phosphorylase / adenosine deaminase: BCB68_04830.
5) Inosine <=> Hypoxanthine. Inosine + Orthophosphate <=> Hypoxanthine + alpha-D-Ribose 1-phosphate (R01863, EC 2.4.2.1). Catalysed by purine-nucleoside phosphorylase: BCB68_07485; purine-nucleoside/S-methyl-5'-thioadenosine phosphorylase / adenosine deaminase: BCB68_04830.
6) Hypoxanthine <=> Xanthine. Reaction R01768 or R01769. No gene is listed for this step.
7) Xanthine <=> Urate. Reaction R02103 or R02107. No gene is listed for this step.

Tyrosine biosynthesis, chorismate => HPP => tyrosine (module M00025, partly present)
1) Chorismate <=> Prephenate (R01715, EC 5.4.99.5). Catalysed by chorismate mutase / prephenate dehydratase: BCB68_00205.
2) Prephenate <=> 3-(4-Hydroxyphenyl)pyruvate. Prephenate + NAD+ <=> 3-(4-Hydroxyphenyl)pyruvate + CO2 + NADH + H+ (R01728, EC 1.3.1.12). Catalysed by prephenate dehydrogenase: BCB68_04245.
3) 3-(4-Hydroxyphenyl)pyruvate <=> L-Tyrosine. L-Tyrosine + 2-Oxoglutarate <=> 3-(4-Hydroxyphenyl)pyruvate + L-Glutamate (R00734, EC 2.6.1.1, 2.6.1.9). Catalysed by aspartate aminotransferase: BCB68_08745; histidinol-phosphate aminotransferase: BCB68_09070, BCB68_09090.

Adenine ribonucleotide biosynthesis, IMP => ADP,ATP (module M00049, partly present)
1) IMP <=> N6-(1,2-Dicarboxyethyl)-AMP. GTP + IMP + L-Aspartate <=> GDP + Orthophosphate + N6-(1,2-Dicarboxyethyl)-AMP (R01135, EC 6.3.4.4). Catalysed by adenylosuccinate synthase: BCB68_05730.
2) N6-(1,2-Dicarboxyethyl)-AMP <=> AMP. N6-(1,2-Dicarboxyethyl)-AMP <=> Fumarate + AMP (R01083, EC 4.3.2.2). Catalysed by adenylosuccinate lyase: BCB68_05750.
3) AMP <=> ADP. ATP + AMP <=> 2 ADP (R00127, EC 2.7.4.3). Catalysed by adenylate kinase: BCB68_02595.
4) ADP <=> ATP. Reaction R00331. No gene is listed for this step.

Pyrimidine ribonucleotide biosynthesis, UMP => UDP/UTP,CDP/CTP (module M00052, partly present)
1) UMP <=> UDP. ATP + UMP <=> ADP + UDP (R00158, EC 2.7.4.22). Catalysed by uridylate kinase: BCB68_04970.
2) UDP <=> UTP. Reaction R00156. No gene is listed for this step.
3) UTP <=> CTP. ATP + UTP + Ammonia <=> ADP + Orthophosphate + CTP (R00571, EC 6.3.4.2). Catalysed by CTP synthase: BCB68_04755. Alternatively: ATP + UTP + L-Glutamine + H2O <=> ADP + Orthophosphate + CTP + L-Glutamate (R00573, EC 6.3.4.2). Catalysed by CTP synthase: BCB68_04755.
4) CTP <=> CDP. Reaction R00570. No gene is listed for this step.

Coenzyme A biosynthesis, pantothenate => CoA (module M00120, partly present)
1) Pantothenate <=> D-4'-Phosphopantothenate. ATP + Pantothenate <=> ADP + D-4'-Phosphopantothenate (R03018, EC 2.7.1.33). Catalysed by type III pantothenate kinase: BCB68_02380.
2) D-4'-Phosphopantothenate <=> (R)-4'-Phosphopantothenoyl-L-cysteine. Reaction R04230 or R04231. No gene is listed for this step.
3) (R)-4'-Phosphopantothenoyl-L-cysteine <=> Pantetheine 4'-phosphate. Reaction R03269. No gene is listed for this step.
4) Pantetheine 4'-phosphate <=> Dephospho-CoA. ATP + Pantetheine 4'-phosphate <=> Diphosphate + Dephospho-CoA (R03035, EC 2.7.7.3). Catalysed by pantetheine-phosphate adenylyltransferase: BCB68_10180.
5) Dephospho-CoA <=> CoA. ATP + Dephospho-CoA <=> ADP + CoA (R00130, EC 2.7.1.24). Catalysed by dephospho-CoA kinase: BCB68_06190.

C4-dicarboxylic acid cycle, phosphoenolpyruvate carboxykinase type (module M00170, partly present)
1) Phosphoenolpyruvate <=> Oxaloacetate. Orthophosphate + Oxaloacetate <=> H2O + Phosphoenolpyruvate + CO2 (R00345, EC 4.1.1.31). Catalysed by phosphoenolpyruvate carboxylase: BCB68_06025.
2) Oxaloacetate <=> L-Aspartate. L-Aspartate + 2-Oxoglutarate <=> Oxaloacetate + L-Glutamate (R00355, EC 2.6.1.1). Catalysed by aspartate aminotransferase: BCB68_08745.
3) L-Aspartate <=> Oxaloacetate. Reaction R00355 (BCB68_08745), as in step 2 of module M00170.
4) Oxaloacetate <=> Phosphoenolpyruvate. ATP + Oxaloacetate <=> ADP + Phosphoenolpyruvate + CO2 (R00341, EC 4.1.1.49). Catalysed by phosphoenolpyruvate carboxykinase (ATP): BCB68_08985.

Isoleucine biosynthesis, pyruvate => 2-oxobutanoate (module M00535, partly present)
1) Pyruvate <=> (R)-2-Methylmalate. Reaction R07399. No gene is listed for this step.
2) (R)-2-Methylmalate <=> 2-Methylmaleate. (R)-2-Methylmalate <=> 2-Methylmaleate + H2O (R03896, EC 4.2.1.35). Catalysed by 3-isopropylmalate/(R)-2-methylmalate dehydratase large subunit: BCB68_06680; 3-isopropylmalate/(R)-2-methylmalate dehydratase small subunit: BCB68_06695.
3) 2-Methylmaleate <=> D-erythro-3-Methylmalate. 2-Methylmaleate + H2O <=> D-erythro-3-Methylmalate (R03898, EC 4.2.1.35). Catalysed by 3-isopropylmalate/(R)-2-methylmalate dehydratase large subunit: BCB68_06680; 3-isopropylmalate/(R)-2-methylmalate dehydratase small subunit: BCB68_06695.
4) D-erythro-3-Methylmalate <=> 2-Oxobutanoate. 2-Oxobutanoate + CO2 + NADH + H+ <=> D-erythro-3-Methylmalate + NAD+ (R00994, EC 1.1.1.85). Catalysed by 3-isopropylmalate dehydrogenase: BCB68_06755.

Cysteine biosynthesis, methionine => cysteine (module M00609, partly present)
1) L-Methionine <=> S-Adenosyl-L-methionine. Orthophosphate + Diphosphate + S-Adenosyl-L-methionine <=> ATP + L-Methionine + H2O (R00177, EC 2.5.1.6). Catalysed by S-adenosylmethionine synthetase: BCB68_08635.
2) S-Adenosyl-L-methionine <=> S-Adenosyl-L-homocysteine. Reaction R10404. No gene is listed for this step.
3) S-Adenosyl-L-homocysteine <=> S-Ribosyl-L-homocysteine. S-Adenosyl-L-homocysteine + H2O <=> S-Ribosyl-L-homocysteine + Adenine (R00194, EC 3.2.2.9). Catalysed by adenosylhomocysteine nucleosidase: BCB68_02460.
4) S-Ribosyl-L-homocysteine <=> L-Homocysteine. S-Ribosyl-L-homocysteine <=> (S)-4,5-Dihydroxypentane-2,3-dione + L-Homocysteine (R01291, EC 4.4.1.21). Catalysed by S-ribosylhomocysteine lyase: BCB68_02115.
5) L-Homocysteine <=> L-Cystathionine. Reaction R10305. No gene is listed for this step.
6) L-Cystathionine <=> L-Cysteine. Reaction R01001. No gene is listed for this step.

Pyrimidine deoxyribonucleotide biosynthesis, UDP => dTTP (module M00938, partly present)
1) UDP <=> dUDP. Reaction R02018 (BCB68_09500, BCB68_09480), as in step 7 of module M00053.
2) dUDP <=> dUTP. Reaction R02331. No gene is listed for this step.
3) dUTP <=> dUMP. Reaction R02100. No gene is listed for this step.
4) dUMP <=> dTMP. dUMP + 5,10-Methylenetetrahydrofolate <=> Dihydrofolate + dTMP (R02101, EC 2.1.1.45). Catalysed by thymidylate synthase: BCB68_08205.
5) dTMP <=> dTDP. ATP + dTMP <=> ADP + dTDP (R02094, EC 2.7.4.9). Catalysed by dTMP kinase: BCB68_00695.
6) dTDP <=> dTTP. Reaction R02093. No gene is listed for this step.

Thiamine salvage pathway, HMP/HET => TMP (module M00899, partly present)
1) 5-(2-Hydroxyethyl)-4-methylthiazole <=> 4-Methyl-5-(2-phosphooxyethyl)thiazole. Reaction R04448. No gene is listed for this step.
2) New starting compound: 4-Amino-5-hydroxymethyl-2-methylpyrimidine <=> 4-Amino-2-methyl-5-(phosphooxymethyl)pyrimidine. ATP + 4-Amino-5-hydroxymethyl-2-methylpyrimidine <=> ADP + 4-Amino-2-methyl-5-(phosphooxymethyl)pyrimidine (R03471, EC 2.7.1.49). Catalysed by hydroxymethylpyrimidine/phosphomethylpyrimidine kinase: BCB68_00300.
3) 4-Amino-2-methyl-5-(phosphooxymethyl)pyrimidine <=> 4-Amino-5-hydroxymethyl-2-methylpyrimidine diphosphate. Reaction R04509 (BCB68_00300), as in step 7 of module M00127.
4) 4-Amino-5-hydroxymethyl-2-methylpyrimidine diphosphate + 4-Methyl-5-(2-phosphooxyethyl)thiazole <=> Thiamin monophosphate. 4-Amino-5-hydroxymethyl-2-methylpyrimidine diphosphate + 4-Methyl-5-(2-phosphooxyethyl)thiazole <=> Diphosphate + Thiamin monophosphate (R03223, EC 2.5.1.3). Catalysed by thiamine-phosphate pyrophosphorylase: BCB68_00265, BCB68_00295.

Glycogen degradation, glycogen => glucose-6P (module M00855, partly present)
1) Starch <=> D-Glucose 1-phosphate. Starch + Orthophosphate <=> Amylose + D-Glucose 1-phosphate (R02111, EC 2.4.1.1). Catalysed by glycogen phosphorylase: BCB68_04935; 4-alpha-glucanotransferase: BCB68_08265.
2) D-Glucose 1-phosphate <=> D-Glucose 6-phosphate (R08639, EC 5.4.2.2). Catalysed by phosphoglucomutase: BCB68_04680.

Guanine ribonucleotide degradation, GMP => Urate (module M00959, partly present)
1) GMP <=> Guanosine. GMP + H2O <=> Guanosine + Orthophosphate (R01227, EC 3.1.3.5). Catalysed by 5'-nucleotidase / UDP-sugar diphosphatase: BCB68_03575.
2) Guanosine <=> Guanine. Guanosine + Orthophosphate <=> Guanine + alpha-D-Ribose 1-phosphate (R02147, EC 2.4.2.1). Catalysed by purine-nucleoside phosphorylase: BCB68_07485; purine-nucleoside/S-methyl-5'-thioadenosine phosphorylase / adenosine deaminase: BCB68_04830.
3) Guanine <=> Xanthine. Reaction R01676. No gene is listed for this step.
4) Xanthine <=> Urate. Reaction R02103 or R02107. No gene is listed for this step.

GDP-DDmanHep biosynthesis, sedoheptulose-7P => GDP-DDmanHep (module M01028, partly present)
1) Sedoheptulose 7-phosphate <=> D-glycero-alpha-D-manno-Heptose 7-phosphate (R09769, EC 5.3.1.28). Catalysed by D-sedoheptulose 7-phosphate isomerase: BCB68_06985.
2) D-glycero-alpha-D-manno-Heptose 7-phosphate <=> D-glycero-alpha-D-manno-Heptose 1,7-bisphosphate. Reaction R09770. No gene is listed for this step.
3) D-glycero-alpha-D-manno-Heptose 1,7-bisphosphate <=> D-glycero-alpha-D-manno-Heptose 1-phosphate. D-glycero-alpha-D-manno-Heptose 1,7-bisphosphate + H2O <=> D-glycero-alpha-D-manno-Heptose 1-phosphate + Orthophosphate (R09771, EC 3.1.3.83). Catalysed by D-glycero-D-manno-heptose 1,7-bisphosphate phosphatase: BCB68_03445.
4) D-glycero-alpha-D-manno-Heptose 1-phosphate <=> GDP-D-glycero-alpha-D-manno-heptose. Reaction R09772. No gene is listed for this step.

GDP-Man biosynthesis, Fru-6P => GDP-Man (module M01000, partly present)
1) D-Fructose 6-phosphate <=> D-Mannose 6-phosphate. D-Mannose 6-phosphate <=> D-Fructose 6-phosphate (R00772, EC 5.3.1.8). Catalysed by mannose-6-phosphate isomerase: BCB68_02600.
2) D-Mannose 6-phosphate <=> D-Mannose 1-phosphate. Reaction R01818. No gene is listed for this step.
3) D-Mannose 1-phosphate <=> GDP-mannose. GTP + D-Mannose 1-phosphate <=> Diphosphate + GDP-mannose (R00885, EC 2.7.7.13). Catalysed by mannose-1-phosphate guanylyltransferase: BCB68_09625.

Further reactions
- 3-Oxopropanoate <=> 3-Hydroxypropanoate. 3-Hydroxypropanoate + NADP+ <=> 3-Oxopropanoate + NADPH + H+ (R09289, EC 1.1.1.-). Catalysed by 3-hydroxy acid dehydrogenase / malonic semialdehyde reductase: BCB68_08905.
- Acetaldehyde <=> Acetyl-CoA. Acetaldehyde + CoA + NAD+ <=> Acetyl-CoA + NADH + H+ (R00228, EC 1.2.1.10). Catalysed by acetaldehyde dehydrogenase / alcohol dehydrogenase: BCB68_03385.
- Acetyl-CoA <=> Pyruvate. 2 Reduced ferredoxin + Acetyl-CoA + CO2 + 2 H+ <=> 2 Oxidized ferredoxin + Pyruvate + CoA (R01196, EC 1.2.7.1). Catalysed by pyruvate-ferredoxin/flavodoxin oxidoreductase: BCB68_05960.
- Acetyl-CoA <=> Pyruvate. Pyruvate + CoA + Oxidized flavodoxin <=> Acetyl-CoA + CO2 + Reduced flavodoxin (R10866, EC 1.2.8.1). Catalysed by pyruvate-ferredoxin/flavodoxin oxidoreductase: BCB68_05960.
- 2-Oxoglutarate <=> L-Glutamate. L-Glutamate + NADP+ + H2O <=> 2-Oxoglutarate + Ammonia + NADPH + H+ (R00248, EC 1.4.1.13). Catalysed by glutamate synthase (NADPH) large chain: BCB68_00040; glutamate synthase (NADPH) small chain: gltD (BCB68_00045).
- Dihydropteroate <=> Dihydrofolate. ATP + Dihydropteroate + L-Glutamate <=> ADP + Orthophosphate + Dihydrofolate (R02237, EC 6.3.2.12, 6.3.2.17). Catalysed by dihydrofolate synthase / folylpolyglutamate synthase: BCB68_06840.
- Dihydrofolate <=> Tetrahydrofolate. Tetrahydrofolate + NAD+ <=> Dihydrofolate + NADH + H+ (R00936, EC 1.5.1.3). Catalysed by dihydrofolate reductase: BCB68_08210.
- Dihydrofolate <=> Tetrahydrofolate. Tetrahydrofolate + NADP+ <=> Dihydrofolate + NADPH + H+ (R00939, EC 1.5.1.3). Catalysed by dihydrofolate reductase: BCB68_08210.
- 5'-Methylthioadenosine <=> 5-Methylthio-D-ribose. 5'-Methylthioadenosine + H2O <=> Adenine + 5-Methylthio-D-ribose (R01401, EC 3.2.2.9). Catalysed by adenosylhomocysteine nucleosidase: BCB68_02460.
- 5'-Methylthioadenosine <=> S-Methyl-5-thio-D-ribose 1-phosphate. 5'-Methylthioadenosine + Orthophosphate <=> Adenine + S-Methyl-5-thio-D-ribose 1-phosphate (R01402, EC 2.4.2.28). Catalysed by purine-nucleoside/S-methyl-5'-thioadenosine phosphorylase / adenosine deaminase: BCB68_04830.
- alpha-D-Glucose 6-phosphate <=> beta-D-Glucose 6-phosphate (R02739, EC 5.3.1.9). Catalysed by glucose-6-phosphate isomerase: BCB68_04385.
- L-Glutamate <=> L-Glutamyl-tRNA(Glu). tRNA(Glu) + L-Glutamate + ATP <=> L-Glutamyl-tRNA(Glu) + Diphosphate + AMP (R05578, EC 6.1.1.17). Catalysed by glutamyl-tRNA synthetase: BCB68_08860.
- 2-Phosphoglycolate <=> Glycolate. 2-Phosphoglycolate + H2O <=> Glycolate + Orthophosphate (R01334, EC 3.1.3.18). Catalysed by phosphoglycolate phosphatase: BCB68_06930.
- Uridine <=> alpha-D-Ribose 1-phosphate. Uridine + Orthophosphate <=> Uracil + alpha-D-Ribose 1-phosphate (R01876, EC 2.4.2.2). Catalysed by pyrimidine-nucleoside phosphorylase: BCB68_10215.
- N-Succinyl-2-L-amino-6-oxoheptanedioate <=> N-Succinyl-LL-2,6-diaminoheptanedioate. N-Succinyl-LL-2,6-diaminoheptanedioate + 2-Oxoglutarate <=> N-Succinyl-2-L-amino-6-oxoheptanedioate + L-Glutamate (R04475, EC 2.6.1.17). Catalysed by acetylornithine/N-succinyldiaminopimelate aminotransferase: BCB68_07005.
- Nicotinate D-ribonucleotide <=> Deamino-NAD+. ATP + Nicotinate D-ribonucleotide <=> Diphosphate + Deamino-NAD+ (R03005, EC 2.7.7.1). Catalysed by HTH-type transcriptional regulator, transcriptional repressor of NAD biosynthesis genes: BCB68_00470; bifunctional NMN adenylyltransferase/nudix hydrolase: BCB68_03835.
- Deamino-NAD+ <=> NAD+. ATP + Deamino-NAD+ + Ammonia <=> AMP + Diphosphate + NAD+ (R00189, EC 6.3.1.5). Catalysed by NAD+ synthase: BCB68_03845.
- Oxaloacetate + Propanoyl-CoA <=> 2-Methylcitrate. 2-Methylcitrate + CoA <=> Propanoyl-CoA + Oxaloacetate + H2O (R00931, EC 2.3.3.5). Catalysed by 2-methylcitrate synthase: BCB68_01040.
